One subsystem of Path2Models BMID000000140401, a genome-scale metabolic model of Geobacter sp. (strain M18): 6 reactions and 3 genes.
The model assigns no subsystems; reactions are grouped by the KEGG pathway of their KEGG reaction, so a group may be only a fragment of its pathway. Arrows are two-way because the pipeline did not curate directions.

1. R07771, EC 2.7.7.63
   AMP + a [lipoyl-carrier protein] N6-lipoyl-L-lysine <=> lipoyl-AMP(1-) + apoprotein  (intracellular)
   Genes: GM18_0491

2. ATP:lipoate adenylyltransferase, EC 2.7.7.63
   H(+) + lipoate + ATP <=> diphosphate(3-) + lipoyl-AMP(1-)  (intracellular)
   Genes: GM18_0491

3. lipoyl-[acp]:protein N6-lipoyltransferase, EC 2.3.1.181
   holo-[acyl-carrier protein] + a [lipoyl-carrier protein] N6-lipoyl-L-lysine <=> Lipoyl-[acp] + apoprotein  (intracellular)
   Genes: GM18_3644

4. octanoyl-[acp]:sulfur sulfurtransferase, EC 2.8.1.8
   2 5'-deoxyadenosine + 2 L-methionine zwitterion + Lipoyl-[acp] <=> 2 S-adenosyl-L-methionine + 2 a sulfur acceptor + octanoyl-[acyl-carrier protein]  (intracellular)
   Genes: GM18_0494

5. protein N6-(octanoyl)lysine:sulfur sulfurtransferase, EC 2.8.1.8
   2 5'-deoxyadenosine + 2 L-methionine zwitterion + a [lipoyl-carrier protein] N6-lipoyl-L-lysine <=> 2 S-adenosyl-L-methionine + Protein N6-(octanoyl)lysine + 2 a sulfur acceptor  (intracellular)
   Genes: GM18_0494

6. octanoyl-[acp]:protein N6-octanoyltransferase, EC 2.3.1.181
   apoprotein + octanoyl-[acyl-carrier protein] <=> Protein N6-(octanoyl)lysine + holo-[acyl-carrier protein]  (intracellular)
   Genes: GM18_3644

Subsystem: Lipoic acid metabolism